Reactions with no subsystem in Saccharomyces cerevisiae S288C (part 106 of 132)
Subsystem of modelSCE_BGL (edkerk/pcSecYeastSpecies), a genome-scale metabolic model of Saccharomyces cerevisiae S288C. It holds 21256 reactions and 874 genes.

18784. r_YLR303W_peptide_translation
   1782 H2O + 891 ATP + 891 GTP + 39 Ala-tRNA(Ala) + 12 Arg-tRNA(Arg) + 22 Asn-tRNA(Asn) + 21 Asp-tRNA(Asp) + Cys-tRNA(Cys) + 18 Gln-tRNA(Gln) + 27 Glu-tRNA(Glu) + 42 Gly-tRNA(Gly) + 16 His-tRNA(His) + 24 Ile-tRNA(Ile) + 35 Leu-tRNA(Leu) + 27 Lys-tRNA(Lys) + 3 Met-tRNA(Met) + 26 Phe-tRNA(Phe) + 22 Pro-tRNA(Pro) + 29 Ser-tRNA(Ser) + 24 Thr-tRNA(Thr) + 4 Trp-tRNA(Trp) + 20 Tyr-tRNA(Tyr) + 33 Val-tRNA(Val) => 1782 H+ + 1782 phosphate + 891 ADP + 891 GDP + 39 tRNA(Ala) + 12 tRNA(Arg) + 22 tRNA(Asn) + 21 tRNA(Asp) + tRNA(Cys) + 18 tRNA(Gln) + 27 tRNA(Glu) + 42 tRNA(Gly) + 16 tRNA(His) + 24 tRNA(Ile) + 35 tRNA(Leu) + 27 tRNA(Lys) + 3 tRNA(Met) + 26 tRNA(Phe) + 22 tRNA(Pro) + 29 tRNA(Ser) + 24 tRNA(Thr) + 4 tRNA(Trp) + 20 tRNA(Tyr) + 33 tRNA(Val) + YLR303W_peptide  (cytoplasm)

18785. r_YLR304C_peptide_translation
   3118 H2O + 1559 ATP + 1559 GTP + 67 Ala-tRNA(Ala) + 33 Arg-tRNA(Arg) + 42 Asn-tRNA(Asn) + 57 Asp-tRNA(Asp) + 7 Cys-tRNA(Cys) + 22 Gln-tRNA(Gln) + 37 Glu-tRNA(Glu) + 70 Gly-tRNA(Gly) + 17 His-tRNA(His) + 52 Ile-tRNA(Ile) + 61 Leu-tRNA(Leu) + 64 Lys-tRNA(Lys) + 17 Met-tRNA(Met) + 28 Phe-tRNA(Phe) + 42 Pro-tRNA(Pro) + 37 Ser-tRNA(Ser) + 47 Thr-tRNA(Thr) + 10 Trp-tRNA(Trp) + 23 Tyr-tRNA(Tyr) + 46 Val-tRNA(Val) => 3118 H+ + 3118 phosphate + 1559 ADP + 1559 GDP + 67 tRNA(Ala) + 33 tRNA(Arg) + 42 tRNA(Asn) + 57 tRNA(Asp) + 7 tRNA(Cys) + 22 tRNA(Gln) + 37 tRNA(Glu) + 70 tRNA(Gly) + 17 tRNA(His) + 52 tRNA(Ile) + 61 tRNA(Leu) + 64 tRNA(Lys) + 17 tRNA(Met) + 28 tRNA(Phe) + 42 tRNA(Pro) + 37 tRNA(Ser) + 47 tRNA(Thr) + 10 tRNA(Trp) + 23 tRNA(Tyr) + 46 tRNA(Val) + YLR304C_peptide  (cytoplasm)

18786. r_YLR305C_peptide_translation
   7606 H2O + 3803 ATP + 3803 GTP + 121 Ala-tRNA(Ala) + 75 Arg-tRNA(Arg) + 90 Asn-tRNA(Asn) + 99 Asp-tRNA(Asp) + 28 Cys-tRNA(Cys) + 66 Gln-tRNA(Gln) + 104 Glu-tRNA(Glu) + 80 Gly-tRNA(Gly) + 44 His-tRNA(His) + 147 Ile-tRNA(Ile) + 227 Leu-tRNA(Leu) + 127 Lys-tRNA(Lys) + 36 Met-tRNA(Met) + 107 Phe-tRNA(Phe) + 71 Pro-tRNA(Pro) + 177 Ser-tRNA(Ser) + 123 Thr-tRNA(Thr) + 16 Trp-tRNA(Trp) + 69 Tyr-tRNA(Tyr) + 94 Val-tRNA(Val) => 7606 H+ + 7606 phosphate + 3803 ADP + 3803 GDP + 121 tRNA(Ala) + 75 tRNA(Arg) + 90 tRNA(Asn) + 99 tRNA(Asp) + 28 tRNA(Cys) + 66 tRNA(Gln) + 104 tRNA(Glu) + 80 tRNA(Gly) + 44 tRNA(His) + 147 tRNA(Ile) + 227 tRNA(Leu) + 127 tRNA(Lys) + 36 tRNA(Met) + 107 tRNA(Phe) + 71 tRNA(Pro) + 177 tRNA(Ser) + 123 tRNA(Thr) + 16 tRNA(Trp) + 69 tRNA(Tyr) + 94 tRNA(Val) + YLR305C_peptide  (cytoplasm)

18787. r_YLR307W_peptide_translation
   1210 H2O + 605 ATP + 605 GTP + 15 Ala-tRNA(Ala) + 13 Arg-tRNA(Arg) + 14 Asn-tRNA(Asn) + 23 Asp-tRNA(Asp) + 7 Cys-tRNA(Cys) + 11 Gln-tRNA(Gln) + 21 Glu-tRNA(Glu) + 17 Gly-tRNA(Gly) + 6 His-tRNA(His) + 26 Ile-tRNA(Ile) + 27 Leu-tRNA(Leu) + 14 Lys-tRNA(Lys) + 6 Met-tRNA(Met) + 17 Phe-tRNA(Phe) + 16 Pro-tRNA(Pro) + 12 Ser-tRNA(Ser) + 24 Thr-tRNA(Thr) + 8 Trp-tRNA(Trp) + 11 Tyr-tRNA(Tyr) + 14 Val-tRNA(Val) => 1210 H+ + 1210 phosphate + 605 ADP + 605 GDP + 15 tRNA(Ala) + 13 tRNA(Arg) + 14 tRNA(Asn) + 23 tRNA(Asp) + 7 tRNA(Cys) + 11 tRNA(Gln) + 21 tRNA(Glu) + 17 tRNA(Gly) + 6 tRNA(His) + 26 tRNA(Ile) + 27 tRNA(Leu) + 14 tRNA(Lys) + 6 tRNA(Met) + 17 tRNA(Phe) + 16 tRNA(Pro) + 12 tRNA(Ser) + 24 tRNA(Thr) + 8 tRNA(Trp) + 11 tRNA(Tyr) + 14 tRNA(Val) + YLR307W_peptide  (cytoplasm)

18788. r_YLR308W_peptide_translation
   1254 H2O + 627 ATP + 627 GTP + 13 Ala-tRNA(Ala) + 10 Arg-tRNA(Arg) + 16 Asn-tRNA(Asn) + 28 Asp-tRNA(Asp) + 8 Cys-tRNA(Cys) + 17 Gln-tRNA(Gln) + 14 Glu-tRNA(Glu) + 16 Gly-tRNA(Gly) + 14 His-tRNA(His) + 26 Ile-tRNA(Ile) + 28 Leu-tRNA(Leu) + 15 Lys-tRNA(Lys) + 4 Met-tRNA(Met) + 15 Phe-tRNA(Phe) + 15 Pro-tRNA(Pro) + 22 Ser-tRNA(Ser) + 20 Thr-tRNA(Thr) + 9 Trp-tRNA(Trp) + 8 Tyr-tRNA(Tyr) + 15 Val-tRNA(Val) => 1254 H+ + 1254 phosphate + 627 ADP + 627 GDP + 13 tRNA(Ala) + 10 tRNA(Arg) + 16 tRNA(Asn) + 28 tRNA(Asp) + 8 tRNA(Cys) + 17 tRNA(Gln) + 14 tRNA(Glu) + 16 tRNA(Gly) + 14 tRNA(His) + 26 tRNA(Ile) + 28 tRNA(Leu) + 15 tRNA(Lys) + 4 tRNA(Met) + 15 tRNA(Phe) + 15 tRNA(Pro) + 22 tRNA(Ser) + 20 tRNA(Thr) + 9 tRNA(Trp) + 8 tRNA(Tyr) + 15 tRNA(Val) + YLR308W_peptide  (cytoplasm)

18789. r_YLR328W_peptide_translation
   1610 H2O + 805 ATP + 805 GTP + 21 Ala-tRNA(Ala) + 25 Arg-tRNA(Arg) + 14 Asn-tRNA(Asn) + 28 Asp-tRNA(Asp) + 4 Cys-tRNA(Cys) + 15 Gln-tRNA(Gln) + 28 Glu-tRNA(Glu) + 19 Gly-tRNA(Gly) + 21 His-tRNA(His) + 30 Ile-tRNA(Ile) + 34 Leu-tRNA(Leu) + 25 Lys-tRNA(Lys) + 10 Met-tRNA(Met) + 11 Phe-tRNA(Phe) + 26 Pro-tRNA(Pro) + 33 Ser-tRNA(Ser) + 15 Thr-tRNA(Thr) + 3 Trp-tRNA(Trp) + 16 Tyr-tRNA(Tyr) + 24 Val-tRNA(Val) => 1610 H+ + 1610 phosphate + 805 ADP + 805 GDP + 21 tRNA(Ala) + 25 tRNA(Arg) + 14 tRNA(Asn) + 28 tRNA(Asp) + 4 tRNA(Cys) + 15 tRNA(Gln) + 28 tRNA(Glu) + 19 tRNA(Gly) + 21 tRNA(His) + 30 tRNA(Ile) + 34 tRNA(Leu) + 25 tRNA(Lys) + 10 tRNA(Met) + 11 tRNA(Phe) + 26 tRNA(Pro) + 33 tRNA(Ser) + 15 tRNA(Thr) + 3 tRNA(Trp) + 16 tRNA(Tyr) + 24 tRNA(Val) + YLR328W_peptide  (cytoplasm)

18790. r_YLR342W_peptide_translation
   7510 H2O + 3755 ATP + 3755 GTP + 138 Ala-tRNA(Ala) + 102 Arg-tRNA(Arg) + 77 Asn-tRNA(Asn) + 89 Asp-tRNA(Asp) + 33 Cys-tRNA(Cys) + 80 Gln-tRNA(Gln) + 100 Glu-tRNA(Glu) + 118 Gly-tRNA(Gly) + 43 His-tRNA(His) + 134 Ile-tRNA(Ile) + 175 Leu-tRNA(Leu) + 82 Lys-tRNA(Lys) + 56 Met-tRNA(Met) + 115 Phe-tRNA(Phe) + 86 Pro-tRNA(Pro) + 114 Ser-tRNA(Ser) + 102 Thr-tRNA(Thr) + 37 Trp-tRNA(Trp) + 99 Tyr-tRNA(Tyr) + 97 Val-tRNA(Val) => 7510 H+ + 7510 phosphate + 3755 ADP + 3755 GDP + 138 tRNA(Ala) + 102 tRNA(Arg) + 77 tRNA(Asn) + 89 tRNA(Asp) + 33 tRNA(Cys) + 80 tRNA(Gln) + 100 tRNA(Glu) + 118 tRNA(Gly) + 43 tRNA(His) + 134 tRNA(Ile) + 175 tRNA(Leu) + 82 tRNA(Lys) + 56 tRNA(Met) + 115 tRNA(Phe) + 86 tRNA(Pro) + 114 tRNA(Ser) + 102 tRNA(Thr) + 37 tRNA(Trp) + 99 tRNA(Tyr) + 97 tRNA(Val) + YLR342W_peptide  (cytoplasm)

18791. r_YLR345W_peptide_translation
   2042 H2O + 1021 ATP + 1021 GTP + 22 Ala-tRNA(Ala) + 27 Arg-tRNA(Arg) + 29 Asn-tRNA(Asn) + 32 Asp-tRNA(Asp) + 6 Cys-tRNA(Cys) + 16 Gln-tRNA(Gln) + 38 Glu-tRNA(Glu) + 24 Gly-tRNA(Gly) + 14 His-tRNA(His) + 35 Ile-tRNA(Ile) + 55 Leu-tRNA(Leu) + 35 Lys-tRNA(Lys) + 15 Met-tRNA(Met) + 21 Phe-tRNA(Phe) + 17 Pro-tRNA(Pro) + 39 Ser-tRNA(Ser) + 27 Thr-tRNA(Thr) + 3 Trp-tRNA(Trp) + 21 Tyr-tRNA(Tyr) + 34 Val-tRNA(Val) => 2042 H+ + 2042 phosphate + 1021 ADP + 1021 GDP + 22 tRNA(Ala) + 27 tRNA(Arg) + 29 tRNA(Asn) + 32 tRNA(Asp) + 6 tRNA(Cys) + 16 tRNA(Gln) + 38 tRNA(Glu) + 24 tRNA(Gly) + 14 tRNA(His) + 35 tRNA(Ile) + 55 tRNA(Leu) + 35 tRNA(Lys) + 15 tRNA(Met) + 21 tRNA(Phe) + 17 tRNA(Pro) + 39 tRNA(Ser) + 27 tRNA(Thr) + 3 tRNA(Trp) + 21 tRNA(Tyr) + 34 tRNA(Val) + YLR345W_peptide  (cytoplasm)

18792. r_YLR348C_peptide_translation
   1198 H2O + 599 ATP + 599 GTP + 30 Ala-tRNA(Ala) + 15 Arg-tRNA(Arg) + 14 Asn-tRNA(Asn) + 12 Asp-tRNA(Asp) + 3 Cys-tRNA(Cys) + 7 Gln-tRNA(Gln) + 10 Glu-tRNA(Glu) + 24 Gly-tRNA(Gly) + 4 His-tRNA(His) + 13 Ile-tRNA(Ile) + 31 Leu-tRNA(Leu) + 21 Lys-tRNA(Lys) + 15 Met-tRNA(Met) + 14 Phe-tRNA(Phe) + 14 Pro-tRNA(Pro) + 15 Ser-tRNA(Ser) + 20 Thr-tRNA(Thr) + 4 Trp-tRNA(Trp) + 13 Tyr-tRNA(Tyr) + 20 Val-tRNA(Val) => 1198 H+ + 1198 phosphate + 599 ADP + 599 GDP + 30 tRNA(Ala) + 15 tRNA(Arg) + 14 tRNA(Asn) + 12 tRNA(Asp) + 3 tRNA(Cys) + 7 tRNA(Gln) + 10 tRNA(Glu) + 24 tRNA(Gly) + 4 tRNA(His) + 13 tRNA(Ile) + 31 tRNA(Leu) + 21 tRNA(Lys) + 15 tRNA(Met) + 14 tRNA(Phe) + 14 tRNA(Pro) + 15 tRNA(Ser) + 20 tRNA(Thr) + 4 tRNA(Trp) + 13 tRNA(Tyr) + 20 tRNA(Val) + YLR348C_peptide  (cytoplasm)

18793. r_YLR351C_peptide_translation
   1170 H2O + 585 ATP + 585 GTP + 21 Ala-tRNA(Ala) + 13 Arg-tRNA(Arg) + 12 Asn-tRNA(Asn) + 16 Asp-tRNA(Asp) + 3 Cys-tRNA(Cys) + 10 Gln-tRNA(Gln) + 18 Glu-tRNA(Glu) + 15 Gly-tRNA(Gly) + 8 His-tRNA(His) + 21 Ile-tRNA(Ile) + 22 Leu-tRNA(Leu) + 21 Lys-tRNA(Lys) + 8 Met-tRNA(Met) + 14 Phe-tRNA(Phe) + 17 Pro-tRNA(Pro) + 26 Ser-tRNA(Ser) + 14 Thr-tRNA(Thr) + Trp-tRNA(Trp) + 11 Tyr-tRNA(Tyr) + 21 Val-tRNA(Val) => 1170 H+ + 1170 phosphate + 585 ADP + 585 GDP + 21 tRNA(Ala) + 13 tRNA(Arg) + 12 tRNA(Asn) + 16 tRNA(Asp) + 3 tRNA(Cys) + 10 tRNA(Gln) + 18 tRNA(Glu) + 15 tRNA(Gly) + 8 tRNA(His) + 21 tRNA(Ile) + 22 tRNA(Leu) + 21 tRNA(Lys) + 8 tRNA(Met) + 14 tRNA(Phe) + 17 tRNA(Pro) + 26 tRNA(Ser) + 14 tRNA(Thr) + tRNA(Trp) + 11 tRNA(Tyr) + 21 tRNA(Val) + YLR351C_peptide  (cytoplasm)

18794. r_YLR354C_peptide_translation
   1346 H2O + 673 ATP + 673 GTP + 31 Ala-tRNA(Ala) + 10 Arg-tRNA(Arg) + 9 Asn-tRNA(Asn) + 21 Asp-tRNA(Asp) + 2 Cys-tRNA(Cys) + 12 Gln-tRNA(Gln) + 27 Glu-tRNA(Glu) + 19 Gly-tRNA(Gly) + 3 His-tRNA(His) + 24 Ile-tRNA(Ile) + 27 Leu-tRNA(Leu) + 36 Lys-tRNA(Lys) + 5 Met-tRNA(Met) + 14 Phe-tRNA(Phe) + 11 Pro-tRNA(Pro) + 25 Ser-tRNA(Ser) + 21 Thr-tRNA(Thr) + 2 Trp-tRNA(Trp) + 11 Tyr-tRNA(Tyr) + 26 Val-tRNA(Val) => 1346 H+ + 1346 phosphate + 673 ADP + 673 GDP + 31 tRNA(Ala) + 10 tRNA(Arg) + 9 tRNA(Asn) + 21 tRNA(Asp) + 2 tRNA(Cys) + 12 tRNA(Gln) + 27 tRNA(Glu) + 19 tRNA(Gly) + 3 tRNA(His) + 24 tRNA(Ile) + 27 tRNA(Leu) + 36 tRNA(Lys) + 5 tRNA(Met) + 14 tRNA(Phe) + 11 tRNA(Pro) + 25 tRNA(Ser) + 21 tRNA(Thr) + 2 tRNA(Trp) + 11 tRNA(Tyr) + 26 tRNA(Val) + YLR354C_peptide  (cytoplasm)

18795. r_YLR355C_peptide_translation
   1586 H2O + 793 ATP + 793 GTP + 33 Ala-tRNA(Ala) + 26 Arg-tRNA(Arg) + 18 Asn-tRNA(Asn) + 20 Asp-tRNA(Asp) + 3 Cys-tRNA(Cys) + 12 Gln-tRNA(Gln) + 26 Glu-tRNA(Glu) + 34 Gly-tRNA(Gly) + 5 His-tRNA(His) + 18 Ile-tRNA(Ile) + 34 Leu-tRNA(Leu) + 28 Lys-tRNA(Lys) + 9 Met-tRNA(Met) + 16 Phe-tRNA(Phe) + 16 Pro-tRNA(Pro) + 22 Ser-tRNA(Ser) + 26 Thr-tRNA(Thr) + 7 Trp-tRNA(Trp) + 19 Tyr-tRNA(Tyr) + 24 Val-tRNA(Val) => 1586 H+ + 1586 phosphate + 793 ADP + 793 GDP + 33 tRNA(Ala) + 26 tRNA(Arg) + 18 tRNA(Asn) + 20 tRNA(Asp) + 3 tRNA(Cys) + 12 tRNA(Gln) + 26 tRNA(Glu) + 34 tRNA(Gly) + 5 tRNA(His) + 18 tRNA(Ile) + 34 tRNA(Leu) + 28 tRNA(Lys) + 9 tRNA(Met) + 16 tRNA(Phe) + 16 tRNA(Pro) + 22 tRNA(Ser) + 26 tRNA(Thr) + 7 tRNA(Trp) + 19 tRNA(Tyr) + 24 tRNA(Val) + YLR355C_peptide  (cytoplasm)

18796. r_YLR359W_peptide_translation
   1934 H2O + 967 ATP + 967 GTP + 46 Ala-tRNA(Ala) + 31 Arg-tRNA(Arg) + 19 Asn-tRNA(Asn) + 28 Asp-tRNA(Asp) + 4 Cys-tRNA(Cys) + 18 Gln-tRNA(Gln) + 37 Glu-tRNA(Glu) + 20 Gly-tRNA(Gly) + 12 His-tRNA(His) + 30 Ile-tRNA(Ile) + 50 Leu-tRNA(Leu) + 27 Lys-tRNA(Lys) + 12 Met-tRNA(Met) + 22 Phe-tRNA(Phe) + 17 Pro-tRNA(Pro) + 29 Ser-tRNA(Ser) + 29 Thr-tRNA(Thr) + 7 Trp-tRNA(Trp) + 10 Tyr-tRNA(Tyr) + 35 Val-tRNA(Val) => 1934 H+ + 1934 phosphate + 967 ADP + 967 GDP + 46 tRNA(Ala) + 31 tRNA(Arg) + 19 tRNA(Asn) + 28 tRNA(Asp) + 4 tRNA(Cys) + 18 tRNA(Gln) + 37 tRNA(Glu) + 20 tRNA(Gly) + 12 tRNA(His) + 30 tRNA(Ile) + 50 tRNA(Leu) + 27 tRNA(Lys) + 12 tRNA(Met) + 22 tRNA(Phe) + 17 tRNA(Pro) + 29 tRNA(Ser) + 29 tRNA(Thr) + 7 tRNA(Trp) + 10 tRNA(Tyr) + 35 tRNA(Val) + YLR359W_peptide  (cytoplasm)

18797. r_YLR372W_peptide_translation
   1386 H2O + 693 ATP + 693 GTP + 21 Ala-tRNA(Ala) + 7 Arg-tRNA(Arg) + 12 Asn-tRNA(Asn) + 4 Asp-tRNA(Asp) + 5 Cys-tRNA(Cys) + 11 Gln-tRNA(Gln) + 12 Glu-tRNA(Glu) + 19 Gly-tRNA(Gly) + 10 His-tRNA(His) + 27 Ile-tRNA(Ile) + 44 Leu-tRNA(Leu) + 22 Lys-tRNA(Lys) + 5 Met-tRNA(Met) + 26 Phe-tRNA(Phe) + 8 Pro-tRNA(Pro) + 30 Ser-tRNA(Ser) + 23 Thr-tRNA(Thr) + 8 Trp-tRNA(Trp) + 24 Tyr-tRNA(Tyr) + 28 Val-tRNA(Val) => 1386 H+ + 1386 phosphate + 693 ADP + 693 GDP + 21 tRNA(Ala) + 7 tRNA(Arg) + 12 tRNA(Asn) + 4 tRNA(Asp) + 5 tRNA(Cys) + 11 tRNA(Gln) + 12 tRNA(Glu) + 19 tRNA(Gly) + 10 tRNA(His) + 27 tRNA(Ile) + 44 tRNA(Leu) + 22 tRNA(Lys) + 5 tRNA(Met) + 26 tRNA(Phe) + 8 tRNA(Pro) + 30 tRNA(Ser) + 23 tRNA(Thr) + 8 tRNA(Trp) + 24 tRNA(Tyr) + 28 tRNA(Val) + YLR372W_peptide  (cytoplasm)

18798. r_YLR377C_peptide_translation
   1398 H2O + 699 ATP + 699 GTP + 23 Ala-tRNA(Ala) + 15 Arg-tRNA(Arg) + 19 Asn-tRNA(Asn) + 24 Asp-tRNA(Asp) + 5 Cys-tRNA(Cys) + 11 Gln-tRNA(Gln) + 16 Glu-tRNA(Glu) + 30 Gly-tRNA(Gly) + 8 His-tRNA(His) + 25 Ile-tRNA(Ile) + 34 Leu-tRNA(Leu) + 18 Lys-tRNA(Lys) + 8 Met-tRNA(Met) + 20 Phe-tRNA(Phe) + 15 Pro-tRNA(Pro) + 24 Ser-tRNA(Ser) + 21 Thr-tRNA(Thr) + 2 Trp-tRNA(Trp) + 9 Tyr-tRNA(Tyr) + 22 Val-tRNA(Val) => 1398 H+ + 1398 phosphate + 699 ADP + 699 GDP + 23 tRNA(Ala) + 15 tRNA(Arg) + 19 tRNA(Asn) + 24 tRNA(Asp) + 5 tRNA(Cys) + 11 tRNA(Gln) + 16 tRNA(Glu) + 30 tRNA(Gly) + 8 tRNA(His) + 25 tRNA(Ile) + 34 tRNA(Leu) + 18 tRNA(Lys) + 8 tRNA(Met) + 20 tRNA(Phe) + 15 tRNA(Pro) + 24 tRNA(Ser) + 21 tRNA(Thr) + 2 tRNA(Trp) + 9 tRNA(Tyr) + 22 tRNA(Val) + YLR377C_peptide  (cytoplasm)

18799. r_YLR382C_peptide_translation
   3582 H2O + 1791 ATP + 1791 GTP + 49 Ala-tRNA(Ala) + 35 Arg-tRNA(Arg) + 47 Asn-tRNA(Asn) + 51 Asp-tRNA(Asp) + 12 Cys-tRNA(Cys) + 34 Gln-tRNA(Gln) + 56 Glu-tRNA(Glu) + 47 Gly-tRNA(Gly) + 16 His-tRNA(His) + 60 Ile-tRNA(Ile) + 71 Leu-tRNA(Leu) + 80 Lys-tRNA(Lys) + 25 Met-tRNA(Met) + 46 Phe-tRNA(Phe) + 54 Pro-tRNA(Pro) + 59 Ser-tRNA(Ser) + 46 Thr-tRNA(Thr) + 19 Trp-tRNA(Trp) + 27 Tyr-tRNA(Tyr) + 61 Val-tRNA(Val) => 3582 H+ + 3582 phosphate + 1791 ADP + 1791 GDP + 49 tRNA(Ala) + 35 tRNA(Arg) + 47 tRNA(Asn) + 51 tRNA(Asp) + 12 tRNA(Cys) + 34 tRNA(Gln) + 56 tRNA(Glu) + 47 tRNA(Gly) + 16 tRNA(His) + 60 tRNA(Ile) + 71 tRNA(Leu) + 80 tRNA(Lys) + 25 tRNA(Met) + 46 tRNA(Phe) + 54 tRNA(Pro) + 59 tRNA(Ser) + 46 tRNA(Thr) + 19 tRNA(Trp) + 27 tRNA(Tyr) + 61 tRNA(Val) + YLR382C_peptide  (cytoplasm)

18800. r_YLR386W_peptide_translation
   3526 H2O + 1763 ATP + 1763 GTP + 46 Ala-tRNA(Ala) + 37 Arg-tRNA(Arg) + 56 Asn-tRNA(Asn) + 59 Asp-tRNA(Asp) + 13 Cys-tRNA(Cys) + 36 Gln-tRNA(Gln) + 56 Glu-tRNA(Glu) + 31 Gly-tRNA(Gly) + 15 His-tRNA(His) + 68 Ile-tRNA(Ile) + 125 Leu-tRNA(Leu) + 56 Lys-tRNA(Lys) + 21 Met-tRNA(Met) + 34 Phe-tRNA(Phe) + 31 Pro-tRNA(Pro) + 81 Ser-tRNA(Ser) + 40 Thr-tRNA(Thr) + 5 Trp-tRNA(Trp) + 28 Tyr-tRNA(Tyr) + 43 Val-tRNA(Val) => 3526 H+ + 3526 phosphate + 1763 ADP + 1763 GDP + 46 tRNA(Ala) + 37 tRNA(Arg) + 56 tRNA(Asn) + 59 tRNA(Asp) + 13 tRNA(Cys) + 36 tRNA(Gln) + 56 tRNA(Glu) + 31 tRNA(Gly) + 15 tRNA(His) + 68 tRNA(Ile) + 125 tRNA(Leu) + 56 tRNA(Lys) + 21 tRNA(Met) + 34 tRNA(Phe) + 31 tRNA(Pro) + 81 tRNA(Ser) + 40 tRNA(Thr) + 5 tRNA(Trp) + 28 tRNA(Tyr) + 43 tRNA(Val) + YLR386W_peptide  (cytoplasm)

18801. r_YLR393W_peptide_translation
   1122 H2O + 561 ATP + 561 GTP + 19 Ala-tRNA(Ala) + 15 Arg-tRNA(Arg) + 11 Asn-tRNA(Asn) + 14 Asp-tRNA(Asp) + 3 Cys-tRNA(Cys) + 15 Gln-tRNA(Gln) + 15 Glu-tRNA(Glu) + 13 Gly-tRNA(Gly) + 3 His-tRNA(His) + 10 Ile-tRNA(Ile) + 25 Leu-tRNA(Leu) + 27 Lys-tRNA(Lys) + 8 Met-tRNA(Met) + 19 Phe-tRNA(Phe) + 11 Pro-tRNA(Pro) + 23 Ser-tRNA(Ser) + 16 Thr-tRNA(Thr) + 6 Trp-tRNA(Trp) + 9 Tyr-tRNA(Tyr) + 18 Val-tRNA(Val) => 1122 H+ + 1122 phosphate + 561 ADP + 561 GDP + 19 tRNA(Ala) + 15 tRNA(Arg) + 11 tRNA(Asn) + 14 tRNA(Asp) + 3 tRNA(Cys) + 15 tRNA(Gln) + 15 tRNA(Glu) + 13 tRNA(Gly) + 3 tRNA(His) + 10 tRNA(Ile) + 25 tRNA(Leu) + 27 tRNA(Lys) + 8 tRNA(Met) + 19 tRNA(Phe) + 11 tRNA(Pro) + 23 tRNA(Ser) + 16 tRNA(Thr) + 6 tRNA(Trp) + 9 tRNA(Tyr) + 18 tRNA(Val) + YLR393W_peptide  (cytoplasm)

18802. r_YLR395C_peptide_translation
   318 H2O + 159 ATP + 159 GTP + 6 Ala-tRNA(Ala) + 5 Arg-tRNA(Arg) + 2 Asn-tRNA(Asn) + Asp-tRNA(Asp) + 2 Cys-tRNA(Cys) + 3 Gln-tRNA(Gln) + Glu-tRNA(Glu) + 5 Gly-tRNA(Gly) + 2 His-tRNA(His) + 6 Ile-tRNA(Ile) + 3 Leu-tRNA(Leu) + 8 Lys-tRNA(Lys) + 5 Met-tRNA(Met) + 8 Phe-tRNA(Phe) + 4 Pro-tRNA(Pro) + 5 Ser-tRNA(Ser) + 4 Thr-tRNA(Thr) + 3 Tyr-tRNA(Tyr) + 6 Val-tRNA(Val) => 318 H+ + 318 phosphate + 159 ADP + 159 GDP + 6 tRNA(Ala) + 5 tRNA(Arg) + 2 tRNA(Asn) + tRNA(Asp) + 2 tRNA(Cys) + 3 tRNA(Gln) + tRNA(Glu) + 5 tRNA(Gly) + 2 tRNA(His) + 6 tRNA(Ile) + 3 tRNA(Leu) + 8 tRNA(Lys) + 5 tRNA(Met) + 8 tRNA(Phe) + 4 tRNA(Pro) + 5 tRNA(Ser) + 4 tRNA(Thr) + 3 tRNA(Tyr) + 6 tRNA(Val) + YLR395C_peptide  (cytoplasm)

18803. r_YLR410W_peptide_translation
   4590 H2O + 2295 ATP + 2295 GTP + 56 Ala-tRNA(Ala) + 54 Arg-tRNA(Arg) + 67 Asn-tRNA(Asn) + 72 Asp-tRNA(Asp) + 11 Cys-tRNA(Cys) + 35 Gln-tRNA(Gln) + 82 Glu-tRNA(Glu) + 56 Gly-tRNA(Gly) + 26 His-tRNA(His) + 76 Ile-tRNA(Ile) + 100 Leu-tRNA(Leu) + 113 Lys-tRNA(Lys) + 30 Met-tRNA(Met) + 46 Phe-tRNA(Phe) + 65 Pro-tRNA(Pro) + 101 Ser-tRNA(Ser) + 58 Thr-tRNA(Thr) + 10 Trp-tRNA(Trp) + 28 Tyr-tRNA(Tyr) + 61 Val-tRNA(Val) => 4590 H+ + 4590 phosphate + 2295 ADP + 2295 GDP + 56 tRNA(Ala) + 54 tRNA(Arg) + 67 tRNA(Asn) + 72 tRNA(Asp) + 11 tRNA(Cys) + 35 tRNA(Gln) + 82 tRNA(Glu) + 56 tRNA(Gly) + 26 tRNA(His) + 76 tRNA(Ile) + 100 tRNA(Leu) + 113 tRNA(Lys) + 30 tRNA(Met) + 46 tRNA(Phe) + 65 tRNA(Pro) + 101 tRNA(Ser) + 58 tRNA(Thr) + 10 tRNA(Trp) + 28 tRNA(Tyr) + 61 tRNA(Val) + YLR410W_peptide  (cytoplasm)

18804. r_YLR420W_peptide_translation
   1462 H2O + 731 ATP + 731 GTP + 33 Ala-tRNA(Ala) + 6 Arg-tRNA(Arg) + 17 Asn-tRNA(Asn) + 23 Asp-tRNA(Asp) + 6 Cys-tRNA(Cys) + 12 Gln-tRNA(Gln) + 22 Glu-tRNA(Glu) + 18 Gly-tRNA(Gly) + 12 His-tRNA(His) + 25 Ile-tRNA(Ile) + 29 Leu-tRNA(Leu) + 33 Lys-tRNA(Lys) + 7 Met-tRNA(Met) + 19 Phe-tRNA(Phe) + 23 Pro-tRNA(Pro) + 22 Ser-tRNA(Ser) + 16 Thr-tRNA(Thr) + 3 Trp-tRNA(Trp) + 10 Tyr-tRNA(Tyr) + 29 Val-tRNA(Val) => 1462 H+ + 1462 phosphate + 731 ADP + 731 GDP + 33 tRNA(Ala) + 6 tRNA(Arg) + 17 tRNA(Asn) + 23 tRNA(Asp) + 6 tRNA(Cys) + 12 tRNA(Gln) + 22 tRNA(Glu) + 18 tRNA(Gly) + 12 tRNA(His) + 25 tRNA(Ile) + 29 tRNA(Leu) + 33 tRNA(Lys) + 7 tRNA(Met) + 19 tRNA(Phe) + 23 tRNA(Pro) + 22 tRNA(Ser) + 16 tRNA(Thr) + 3 tRNA(Trp) + 10 tRNA(Tyr) + 29 tRNA(Val) + YLR420W_peptide  (cytoplasm)

18805. r_YLR432W_peptide_translation
   2098 H2O + 1049 ATP + 1049 GTP + 36 Ala-tRNA(Ala) + 21 Arg-tRNA(Arg) + 28 Asn-tRNA(Asn) + 27 Asp-tRNA(Asp) + 7 Cys-tRNA(Cys) + 22 Gln-tRNA(Gln) + 27 Glu-tRNA(Glu) + 53 Gly-tRNA(Gly) + 7 His-tRNA(His) + 32 Ile-tRNA(Ile) + 49 Leu-tRNA(Leu) + 33 Lys-tRNA(Lys) + 21 Met-tRNA(Met) + 20 Phe-tRNA(Phe) + 16 Pro-tRNA(Pro) + 40 Ser-tRNA(Ser) + 35 Thr-tRNA(Thr) + Trp-tRNA(Trp) + 13 Tyr-tRNA(Tyr) + 36 Val-tRNA(Val) => 2098 H+ + 2098 phosphate + 1049 ADP + 1049 GDP + 36 tRNA(Ala) + 21 tRNA(Arg) + 28 tRNA(Asn) + 27 tRNA(Asp) + 7 tRNA(Cys) + 22 tRNA(Gln) + 27 tRNA(Glu) + 53 tRNA(Gly) + 7 tRNA(His) + 32 tRNA(Ile) + 49 tRNA(Leu) + 33 tRNA(Lys) + 21 tRNA(Met) + 20 tRNA(Phe) + 16 tRNA(Pro) + 40 tRNA(Ser) + 35 tRNA(Thr) + tRNA(Trp) + 13 tRNA(Tyr) + 36 tRNA(Val) + YLR432W_peptide  (cytoplasm)

18806. r_YLR438W_peptide_translation
   1702 H2O + 851 ATP + 851 GTP + 43 Ala-tRNA(Ala) + 12 Arg-tRNA(Arg) + 13 Asn-tRNA(Asn) + 19 Asp-tRNA(Asp) + 8 Cys-tRNA(Cys) + 13 Gln-tRNA(Gln) + 25 Glu-tRNA(Glu) + 33 Gly-tRNA(Gly) + 20 His-tRNA(His) + 30 Ile-tRNA(Ile) + 44 Leu-tRNA(Leu) + 27 Lys-tRNA(Lys) + 7 Met-tRNA(Met) + 17 Phe-tRNA(Phe) + 22 Pro-tRNA(Pro) + 29 Ser-tRNA(Ser) + 20 Thr-tRNA(Thr) + 4 Trp-tRNA(Trp) + 11 Tyr-tRNA(Tyr) + 28 Val-tRNA(Val) => 1702 H+ + 1702 phosphate + 851 ADP + 851 GDP + 43 tRNA(Ala) + 12 tRNA(Arg) + 13 tRNA(Asn) + 19 tRNA(Asp) + 8 tRNA(Cys) + 13 tRNA(Gln) + 25 tRNA(Glu) + 33 tRNA(Gly) + 20 tRNA(His) + 30 tRNA(Ile) + 44 tRNA(Leu) + 27 tRNA(Lys) + 7 tRNA(Met) + 17 tRNA(Phe) + 22 tRNA(Pro) + 29 tRNA(Ser) + 20 tRNA(Thr) + 4 tRNA(Trp) + 11 tRNA(Tyr) + 28 tRNA(Val) + YLR438W_peptide  (cytoplasm)

18807. r_YLR446W_peptide_translation
   1738 H2O + 869 ATP + 869 GTP + 26 Ala-tRNA(Ala) + 12 Arg-tRNA(Arg) + 33 Asn-tRNA(Asn) + 15 Asp-tRNA(Asp) + 11 Cys-tRNA(Cys) + 18 Gln-tRNA(Gln) + 28 Glu-tRNA(Glu) + 19 Gly-tRNA(Gly) + 9 His-tRNA(His) + 47 Ile-tRNA(Ile) + 42 Leu-tRNA(Leu) + 22 Lys-tRNA(Lys) + 7 Met-tRNA(Met) + 28 Phe-tRNA(Phe) + 16 Pro-tRNA(Pro) + 33 Ser-tRNA(Ser) + 23 Thr-tRNA(Thr) + 3 Trp-tRNA(Trp) + 17 Tyr-tRNA(Tyr) + 25 Val-tRNA(Val) => 1738 H+ + 1738 phosphate + 869 ADP + 869 GDP + 26 tRNA(Ala) + 12 tRNA(Arg) + 33 tRNA(Asn) + 15 tRNA(Asp) + 11 tRNA(Cys) + 18 tRNA(Gln) + 28 tRNA(Glu) + 19 tRNA(Gly) + 9 tRNA(His) + 47 tRNA(Ile) + 42 tRNA(Leu) + 22 tRNA(Lys) + 7 tRNA(Met) + 28 tRNA(Phe) + 16 tRNA(Pro) + 33 tRNA(Ser) + 23 tRNA(Thr) + 3 tRNA(Trp) + 17 tRNA(Tyr) + 25 tRNA(Val) + YLR446W_peptide  (cytoplasm)

18808. r_YLR447C_peptide_translation
   1386 H2O + 693 ATP + 693 GTP + 20 Ala-tRNA(Ala) + 15 Arg-tRNA(Arg) + 22 Asn-tRNA(Asn) + 24 Asp-tRNA(Asp) + 6 Cys-tRNA(Cys) + 16 Gln-tRNA(Gln) + 28 Glu-tRNA(Glu) + 16 Gly-tRNA(Gly) + 5 His-tRNA(His) + 24 Ile-tRNA(Ile) + 38 Leu-tRNA(Leu) + 12 Lys-tRNA(Lys) + 9 Met-tRNA(Met) + 17 Phe-tRNA(Phe) + 9 Pro-tRNA(Pro) + 24 Ser-tRNA(Ser) + 22 Thr-tRNA(Thr) + 4 Trp-tRNA(Trp) + 21 Tyr-tRNA(Tyr) + 14 Val-tRNA(Val) => 1386 H+ + 1386 phosphate + 693 ADP + 693 GDP + 20 tRNA(Ala) + 15 tRNA(Arg) + 22 tRNA(Asn) + 24 tRNA(Asp) + 6 tRNA(Cys) + 16 tRNA(Gln) + 28 tRNA(Glu) + 16 tRNA(Gly) + 5 tRNA(His) + 24 tRNA(Ile) + 38 tRNA(Leu) + 12 tRNA(Lys) + 9 tRNA(Met) + 17 tRNA(Phe) + 9 tRNA(Pro) + 24 tRNA(Ser) + 22 tRNA(Thr) + 4 tRNA(Trp) + 21 tRNA(Tyr) + 14 tRNA(Val) + YLR447C_peptide  (cytoplasm)

18809. r_YLR450W_peptide_translation
   4186 H2O + 2093 ATP + 2093 GTP + 77 Ala-tRNA(Ala) + 37 Arg-tRNA(Arg) + 55 Asn-tRNA(Asn) + 44 Asp-tRNA(Asp) + 19 Cys-tRNA(Cys) + 29 Gln-tRNA(Gln) + 51 Glu-tRNA(Glu) + 54 Gly-tRNA(Gly) + 21 His-tRNA(His) + 82 Ile-tRNA(Ile) + 121 Leu-tRNA(Leu) + 59 Lys-tRNA(Lys) + 26 Met-tRNA(Met) + 44 Phe-tRNA(Phe) + 43 Pro-tRNA(Pro) + 98 Ser-tRNA(Ser) + 63 Thr-tRNA(Thr) + 7 Trp-tRNA(Trp) + 42 Tyr-tRNA(Tyr) + 74 Val-tRNA(Val) => 4186 H+ + 4186 phosphate + 2093 ADP + 2093 GDP + 77 tRNA(Ala) + 37 tRNA(Arg) + 55 tRNA(Asn) + 44 tRNA(Asp) + 19 tRNA(Cys) + 29 tRNA(Gln) + 51 tRNA(Glu) + 54 tRNA(Gly) + 21 tRNA(His) + 82 tRNA(Ile) + 121 tRNA(Leu) + 59 tRNA(Lys) + 26 tRNA(Met) + 44 tRNA(Phe) + 43 tRNA(Pro) + 98 tRNA(Ser) + 63 tRNA(Thr) + 7 tRNA(Trp) + 42 tRNA(Tyr) + 74 tRNA(Val) + YLR450W_peptide  (cytoplasm)

18810. r_YML004C_peptide_translation
   1310 H2O + 655 ATP + 655 GTP + 11 Ala-tRNA(Ala) + 12 Arg-tRNA(Arg) + 21 Asn-tRNA(Asn) + 18 Asp-tRNA(Asp) + 7 Cys-tRNA(Cys) + 8 Gln-tRNA(Gln) + 26 Glu-tRNA(Glu) + 26 Gly-tRNA(Gly) + 13 His-tRNA(His) + 18 Ile-tRNA(Ile) + 25 Leu-tRNA(Leu) + 28 Lys-tRNA(Lys) + 6 Met-tRNA(Met) + 19 Phe-tRNA(Phe) + 17 Pro-tRNA(Pro) + 23 Ser-tRNA(Ser) + 17 Thr-tRNA(Thr) + 4 Trp-tRNA(Trp) + 14 Tyr-tRNA(Tyr) + 14 Val-tRNA(Val) => 1310 H+ + 1310 phosphate + 655 ADP + 655 GDP + 11 tRNA(Ala) + 12 tRNA(Arg) + 21 tRNA(Asn) + 18 tRNA(Asp) + 7 tRNA(Cys) + 8 tRNA(Gln) + 26 tRNA(Glu) + 26 tRNA(Gly) + 13 tRNA(His) + 18 tRNA(Ile) + 25 tRNA(Leu) + 28 tRNA(Lys) + 6 tRNA(Met) + 19 tRNA(Phe) + 17 tRNA(Pro) + 23 tRNA(Ser) + 17 tRNA(Thr) + 4 tRNA(Trp) + 14 tRNA(Tyr) + 14 tRNA(Val) + YML004C_peptide  (cytoplasm)

18811. r_YML008C_peptide_translation
   1538 H2O + 769 ATP + 769 GTP + 36 Ala-tRNA(Ala) + 17 Arg-tRNA(Arg) + 19 Asn-tRNA(Asn) + 23 Asp-tRNA(Asp) + 4 Cys-tRNA(Cys) + 12 Gln-tRNA(Gln) + 33 Glu-tRNA(Glu) + 29 Gly-tRNA(Gly) + 8 His-tRNA(His) + 12 Ile-tRNA(Ile) + 27 Leu-tRNA(Leu) + 30 Lys-tRNA(Lys) + 12 Met-tRNA(Met) + 19 Phe-tRNA(Phe) + 11 Pro-tRNA(Pro) + 18 Ser-tRNA(Ser) + 22 Thr-tRNA(Thr) + 5 Trp-tRNA(Trp) + 23 Tyr-tRNA(Tyr) + 24 Val-tRNA(Val) => 1538 H+ + 1538 phosphate + 769 ADP + 769 GDP + 36 tRNA(Ala) + 17 tRNA(Arg) + 19 tRNA(Asn) + 23 tRNA(Asp) + 4 tRNA(Cys) + 12 tRNA(Gln) + 33 tRNA(Glu) + 29 tRNA(Gly) + 8 tRNA(His) + 12 tRNA(Ile) + 27 tRNA(Leu) + 30 tRNA(Lys) + 12 tRNA(Met) + 19 tRNA(Phe) + 11 tRNA(Pro) + 18 tRNA(Ser) + 22 tRNA(Thr) + 5 tRNA(Trp) + 23 tRNA(Tyr) + 24 tRNA(Val) + YML008C_peptide  (cytoplasm)

18812. r_YML022W_peptide_translation
   754 H2O + 377 ATP + 377 GTP + 20 Ala-tRNA(Ala) + 4 Arg-tRNA(Arg) + 8 Asn-tRNA(Asn) + 7 Asp-tRNA(Asp) + Cys-tRNA(Cys) + 6 Gln-tRNA(Gln) + 17 Glu-tRNA(Glu) + 15 Gly-tRNA(Gly) + 2 His-tRNA(His) + 12 Ile-tRNA(Ile) + 26 Leu-tRNA(Leu) + 14 Lys-tRNA(Lys) + 3 Met-tRNA(Met) + 15 Phe-tRNA(Phe) + 10 Pro-tRNA(Pro) + 8 Ser-tRNA(Ser) + 4 Thr-tRNA(Thr) + 6 Tyr-tRNA(Tyr) + 10 Val-tRNA(Val) => 754 H+ + 754 phosphate + 377 ADP + 377 GDP + 20 tRNA(Ala) + 4 tRNA(Arg) + 8 tRNA(Asn) + 7 tRNA(Asp) + tRNA(Cys) + 6 tRNA(Gln) + 17 tRNA(Glu) + 15 tRNA(Gly) + 2 tRNA(His) + 12 tRNA(Ile) + 26 tRNA(Leu) + 14 tRNA(Lys) + 3 tRNA(Met) + 15 tRNA(Phe) + 10 tRNA(Pro) + 8 tRNA(Ser) + 4 tRNA(Thr) + 6 tRNA(Tyr) + 10 tRNA(Val) + YML022W_peptide  (cytoplasm)

18813. r_YML035C_peptide_translation
   3246 H2O + 1623 ATP + 1623 GTP + 43 Ala-tRNA(Ala) + 42 Arg-tRNA(Arg) + 48 Asn-tRNA(Asn) + 66 Asp-tRNA(Asp) + 8 Cys-tRNA(Cys) + 39 Gln-tRNA(Gln) + 44 Glu-tRNA(Glu) + 32 Gly-tRNA(Gly) + 31 His-tRNA(His) + 39 Ile-tRNA(Ile) + 78 Leu-tRNA(Leu) + 54 Lys-tRNA(Lys) + 10 Met-tRNA(Met) + 31 Phe-tRNA(Phe) + 42 Pro-tRNA(Pro) + 68 Ser-tRNA(Ser) + 34 Thr-tRNA(Thr) + 10 Trp-tRNA(Trp) + 42 Tyr-tRNA(Tyr) + 50 Val-tRNA(Val) => 3246 H+ + 3246 phosphate + 1623 ADP + 1623 GDP + 43 tRNA(Ala) + 42 tRNA(Arg) + 48 tRNA(Asn) + 66 tRNA(Asp) + 8 tRNA(Cys) + 39 tRNA(Gln) + 44 tRNA(Glu) + 32 tRNA(Gly) + 31 tRNA(His) + 39 tRNA(Ile) + 78 tRNA(Leu) + 54 tRNA(Lys) + 10 tRNA(Met) + 31 tRNA(Phe) + 42 tRNA(Pro) + 68 tRNA(Ser) + 34 tRNA(Thr) + 10 tRNA(Trp) + 42 tRNA(Tyr) + 50 tRNA(Val) + YML035C_peptide  (cytoplasm)

18814. r_YML042W_peptide_translation
   2686 H2O + 1343 ATP + 1343 GTP + 32 Ala-tRNA(Ala) + 25 Arg-tRNA(Arg) + 44 Asn-tRNA(Asn) + 39 Asp-tRNA(Asp) + 7 Cys-tRNA(Cys) + 34 Gln-tRNA(Gln) + 36 Glu-tRNA(Glu) + 31 Gly-tRNA(Gly) + 20 His-tRNA(His) + 38 Ile-tRNA(Ile) + 61 Leu-tRNA(Leu) + 54 Lys-tRNA(Lys) + 19 Met-tRNA(Met) + 37 Phe-tRNA(Phe) + 35 Pro-tRNA(Pro) + 56 Ser-tRNA(Ser) + 33 Thr-tRNA(Thr) + 11 Trp-tRNA(Trp) + 29 Tyr-tRNA(Tyr) + 30 Val-tRNA(Val) => 2686 H+ + 2686 phosphate + 1343 ADP + 1343 GDP + 32 tRNA(Ala) + 25 tRNA(Arg) + 44 tRNA(Asn) + 39 tRNA(Asp) + 7 tRNA(Cys) + 34 tRNA(Gln) + 36 tRNA(Glu) + 31 tRNA(Gly) + 20 tRNA(His) + 38 tRNA(Ile) + 61 tRNA(Leu) + 54 tRNA(Lys) + 19 tRNA(Met) + 37 tRNA(Phe) + 35 tRNA(Pro) + 56 tRNA(Ser) + 33 tRNA(Thr) + 11 tRNA(Trp) + 29 tRNA(Tyr) + 30 tRNA(Val) + YML042W_peptide  (cytoplasm)

18815. r_YML054C_peptide_translation
   2370 H2O + 1185 ATP + 1185 GTP + 45 Ala-tRNA(Ala) + 26 Arg-tRNA(Arg) + 27 Asn-tRNA(Asn) + 36 Asp-tRNA(Asp) + 8 Cys-tRNA(Cys) + 19 Gln-tRNA(Gln) + 39 Glu-tRNA(Glu) + 38 Gly-tRNA(Gly) + 9 His-tRNA(His) + 34 Ile-tRNA(Ile) + 59 Leu-tRNA(Leu) + 55 Lys-tRNA(Lys) + 11 Met-tRNA(Met) + 15 Phe-tRNA(Phe) + 34 Pro-tRNA(Pro) + 36 Ser-tRNA(Ser) + 30 Thr-tRNA(Thr) + 6 Trp-tRNA(Trp) + 19 Tyr-tRNA(Tyr) + 46 Val-tRNA(Val) => 2370 H+ + 2370 phosphate + 1185 ADP + 1185 GDP + 45 tRNA(Ala) + 26 tRNA(Arg) + 27 tRNA(Asn) + 36 tRNA(Asp) + 8 tRNA(Cys) + 19 tRNA(Gln) + 39 tRNA(Glu) + 38 tRNA(Gly) + 9 tRNA(His) + 34 tRNA(Ile) + 59 tRNA(Leu) + 55 tRNA(Lys) + 11 tRNA(Met) + 15 tRNA(Phe) + 34 tRNA(Pro) + 36 tRNA(Ser) + 30 tRNA(Thr) + 6 tRNA(Trp) + 19 tRNA(Tyr) + 46 tRNA(Val) + YML054C_peptide  (cytoplasm)

18816. r_YML056C_peptide_translation
   2102 H2O + 1051 ATP + 1051 GTP + 36 Ala-tRNA(Ala) + 15 Arg-tRNA(Arg) + 26 Asn-tRNA(Asn) + 24 Asp-tRNA(Asp) + 9 Cys-tRNA(Cys) + 21 Gln-tRNA(Gln) + 27 Glu-tRNA(Glu) + 53 Gly-tRNA(Gly) + 7 His-tRNA(His) + 29 Ile-tRNA(Ile) + 49 Leu-tRNA(Leu) + 40 Lys-tRNA(Lys) + 21 Met-tRNA(Met) + 19 Phe-tRNA(Phe) + 17 Pro-tRNA(Pro) + 42 Ser-tRNA(Ser) + 35 Thr-tRNA(Thr) + Trp-tRNA(Trp) + 14 Tyr-tRNA(Tyr) + 40 Val-tRNA(Val) => 2102 H+ + 2102 phosphate + 1051 ADP + 1051 GDP + 36 tRNA(Ala) + 15 tRNA(Arg) + 26 tRNA(Asn) + 24 tRNA(Asp) + 9 tRNA(Cys) + 21 tRNA(Gln) + 27 tRNA(Glu) + 53 tRNA(Gly) + 7 tRNA(His) + 29 tRNA(Ile) + 49 tRNA(Leu) + 40 tRNA(Lys) + 21 tRNA(Met) + 19 tRNA(Phe) + 17 tRNA(Pro) + 42 tRNA(Ser) + 35 tRNA(Thr) + tRNA(Trp) + 14 tRNA(Tyr) + 40 tRNA(Val) + YML056C_peptide  (cytoplasm)

18817. r_YML059C_peptide_translation
   6722 H2O + 3361 ATP + 3361 GTP + 85 Ala-tRNA(Ala) + 74 Arg-tRNA(Arg) + 100 Asn-tRNA(Asn) + 79 Asp-tRNA(Asp) + 10 Cys-tRNA(Cys) + 60 Gln-tRNA(Gln) + 85 Glu-tRNA(Glu) + 95 Gly-tRNA(Gly) + 50 His-tRNA(His) + 105 Ile-tRNA(Ile) + 169 Leu-tRNA(Leu) + 94 Lys-tRNA(Lys) + 38 Met-tRNA(Met) + 71 Phe-tRNA(Phe) + 78 Pro-tRNA(Pro) + 203 Ser-tRNA(Ser) + 119 Thr-tRNA(Thr) + 16 Trp-tRNA(Trp) + 57 Tyr-tRNA(Tyr) + 92 Val-tRNA(Val) => 6722 H+ + 6722 phosphate + 3361 ADP + 3361 GDP + 85 tRNA(Ala) + 74 tRNA(Arg) + 100 tRNA(Asn) + 79 tRNA(Asp) + 10 tRNA(Cys) + 60 tRNA(Gln) + 85 tRNA(Glu) + 95 tRNA(Gly) + 50 tRNA(His) + 105 tRNA(Ile) + 169 tRNA(Leu) + 94 tRNA(Lys) + 38 tRNA(Met) + 71 tRNA(Phe) + 78 tRNA(Pro) + 203 tRNA(Ser) + 119 tRNA(Thr) + 16 tRNA(Trp) + 57 tRNA(Tyr) + 92 tRNA(Val) + YML059C_peptide  (cytoplasm)

18818. r_YML070W_peptide_translation
   2342 H2O + 1171 ATP + 1171 GTP + 50 Ala-tRNA(Ala) + 12 Arg-tRNA(Arg) + 27 Asn-tRNA(Asn) + 37 Asp-tRNA(Asp) + 5 Cys-tRNA(Cys) + 11 Gln-tRNA(Gln) + 38 Glu-tRNA(Glu) + 56 Gly-tRNA(Gly) + 9 His-tRNA(His) + 35 Ile-tRNA(Ile) + 54 Leu-tRNA(Leu) + 48 Lys-tRNA(Lys) + 11 Met-tRNA(Met) + 27 Phe-tRNA(Phe) + 19 Pro-tRNA(Pro) + 51 Ser-tRNA(Ser) + 35 Thr-tRNA(Thr) + 2 Trp-tRNA(Trp) + 11 Tyr-tRNA(Tyr) + 47 Val-tRNA(Val) => 2342 H+ + 2342 phosphate + 1171 ADP + 1171 GDP + 50 tRNA(Ala) + 12 tRNA(Arg) + 27 tRNA(Asn) + 37 tRNA(Asp) + 5 tRNA(Cys) + 11 tRNA(Gln) + 38 tRNA(Glu) + 56 tRNA(Gly) + 9 tRNA(His) + 35 tRNA(Ile) + 54 tRNA(Leu) + 48 tRNA(Lys) + 11 tRNA(Met) + 27 tRNA(Phe) + 19 tRNA(Pro) + 51 tRNA(Ser) + 35 tRNA(Thr) + 2 tRNA(Trp) + 11 tRNA(Tyr) + 47 tRNA(Val) + YML070W_peptide  (cytoplasm)

18819. r_YML075C_peptide_translation
   4222 H2O + 2111 ATP + 2111 GTP + 90 Ala-tRNA(Ala) + 42 Arg-tRNA(Arg) + 49 Asn-tRNA(Asn) + 47 Asp-tRNA(Asp) + 17 Cys-tRNA(Cys) + 26 Gln-tRNA(Gln) + 55 Glu-tRNA(Glu) + 60 Gly-tRNA(Gly) + 18 His-tRNA(His) + 68 Ile-tRNA(Ile) + 113 Leu-tRNA(Leu) + 65 Lys-tRNA(Lys) + 26 Met-tRNA(Met) + 47 Phe-tRNA(Phe) + 39 Pro-tRNA(Pro) + 100 Ser-tRNA(Ser) + 63 Thr-tRNA(Thr) + 8 Trp-tRNA(Trp) + 33 Tyr-tRNA(Tyr) + 89 Val-tRNA(Val) => 4222 H+ + 4222 phosphate + 2111 ADP + 2111 GDP + 90 tRNA(Ala) + 42 tRNA(Arg) + 49 tRNA(Asn) + 47 tRNA(Asp) + 17 tRNA(Cys) + 26 tRNA(Gln) + 55 tRNA(Glu) + 60 tRNA(Gly) + 18 tRNA(His) + 68 tRNA(Ile) + 113 tRNA(Leu) + 65 tRNA(Lys) + 26 tRNA(Met) + 47 tRNA(Phe) + 39 tRNA(Pro) + 100 tRNA(Ser) + 63 tRNA(Thr) + 8 tRNA(Trp) + 33 tRNA(Tyr) + 89 tRNA(Val) + YML075C_peptide  (cytoplasm)

18820. r_YML081C_A_peptide_translation
   242 H2O + 121 ATP + 121 GTP + 6 Ala-tRNA(Ala) + 3 Arg-tRNA(Arg) + 3 Asn-tRNA(Asn) + 3 Asp-tRNA(Asp) + 2 Glu-tRNA(Glu) + 4 Gly-tRNA(Gly) + 2 Ile-tRNA(Ile) + 3 Leu-tRNA(Leu) + 6 Lys-tRNA(Lys) + 3 Met-tRNA(Met) + 6 Phe-tRNA(Phe) + 5 Pro-tRNA(Pro) + 3 Ser-tRNA(Ser) + 2 Thr-tRNA(Thr) + Trp-tRNA(Trp) + 3 Tyr-tRNA(Tyr) + 5 Val-tRNA(Val) => 242 H+ + 242 phosphate + 121 ADP + 121 GDP + 6 tRNA(Ala) + 3 tRNA(Arg) + 3 tRNA(Asn) + 3 tRNA(Asp) + 2 tRNA(Glu) + 4 tRNA(Gly) + 2 tRNA(Ile) + 3 tRNA(Leu) + 6 tRNA(Lys) + 3 tRNA(Met) + 6 tRNA(Phe) + 5 tRNA(Pro) + 3 tRNA(Ser) + 2 tRNA(Thr) + tRNA(Trp) + 3 tRNA(Tyr) + 5 tRNA(Val) + YML081C_A_peptide  (cytoplasm)

18821. r_YML082W_peptide_translation
   2602 H2O + 1301 ATP + 1301 GTP + 34 Ala-tRNA(Ala) + 32 Arg-tRNA(Arg) + 29 Asn-tRNA(Asn) + 36 Asp-tRNA(Asp) + 12 Cys-tRNA(Cys) + 20 Gln-tRNA(Gln) + 64 Glu-tRNA(Glu) + 38 Gly-tRNA(Gly) + 16 His-tRNA(His) + 43 Ile-tRNA(Ile) + 63 Leu-tRNA(Leu) + 43 Lys-tRNA(Lys) + 13 Met-tRNA(Met) + 35 Phe-tRNA(Phe) + 26 Pro-tRNA(Pro) + 45 Ser-tRNA(Ser) + 32 Thr-tRNA(Thr) + 6 Trp-tRNA(Trp) + 27 Tyr-tRNA(Tyr) + 36 Val-tRNA(Val) => 2602 H+ + 2602 phosphate + 1301 ADP + 1301 GDP + 34 tRNA(Ala) + 32 tRNA(Arg) + 29 tRNA(Asn) + 36 tRNA(Asp) + 12 tRNA(Cys) + 20 tRNA(Gln) + 64 tRNA(Glu) + 38 tRNA(Gly) + 16 tRNA(His) + 43 tRNA(Ile) + 63 tRNA(Leu) + 43 tRNA(Lys) + 13 tRNA(Met) + 35 tRNA(Phe) + 26 tRNA(Pro) + 45 tRNA(Ser) + 32 tRNA(Thr) + 6 tRNA(Trp) + 27 tRNA(Tyr) + 36 tRNA(Val) + YML082W_peptide  (cytoplasm)

18822. r_YML086C_peptide_translation
   2110 H2O + 1055 ATP + 1055 GTP + 27 Ala-tRNA(Ala) + 20 Arg-tRNA(Arg) + 31 Asn-tRNA(Asn) + 27 Asp-tRNA(Asp) + 8 Cys-tRNA(Cys) + 15 Gln-tRNA(Gln) + 31 Glu-tRNA(Glu) + 35 Gly-tRNA(Gly) + 9 His-tRNA(His) + 29 Ile-tRNA(Ile) + 43 Leu-tRNA(Leu) + 35 Lys-tRNA(Lys) + 11 Met-tRNA(Met) + 28 Phe-tRNA(Phe) + 27 Pro-tRNA(Pro) + 42 Ser-tRNA(Ser) + 35 Thr-tRNA(Thr) + 15 Trp-tRNA(Trp) + 20 Tyr-tRNA(Tyr) + 39 Val-tRNA(Val) => 2110 H+ + 2110 phosphate + 1055 ADP + 1055 GDP + 27 tRNA(Ala) + 20 tRNA(Arg) + 31 tRNA(Asn) + 27 tRNA(Asp) + 8 tRNA(Cys) + 15 tRNA(Gln) + 31 tRNA(Glu) + 35 tRNA(Gly) + 9 tRNA(His) + 29 tRNA(Ile) + 43 tRNA(Leu) + 35 tRNA(Lys) + 11 tRNA(Met) + 28 tRNA(Phe) + 27 tRNA(Pro) + 42 tRNA(Ser) + 35 tRNA(Thr) + 15 tRNA(Trp) + 20 tRNA(Tyr) + 39 tRNA(Val) + YML086C_peptide  (cytoplasm)

18823. r_YML100W_peptide_translation
   4398 H2O + 2199 ATP + 2199 GTP + 69 Ala-tRNA(Ala) + 46 Arg-tRNA(Arg) + 70 Asn-tRNA(Asn) + 68 Asp-tRNA(Asp) + 7 Cys-tRNA(Cys) + 61 Gln-tRNA(Gln) + 55 Glu-tRNA(Glu) + 44 Gly-tRNA(Gly) + 27 His-tRNA(His) + 79 Ile-tRNA(Ile) + 94 Leu-tRNA(Leu) + 65 Lys-tRNA(Lys) + 22 Met-tRNA(Met) + 43 Phe-tRNA(Phe) + 58 Pro-tRNA(Pro) + 121 Ser-tRNA(Ser) + 58 Thr-tRNA(Thr) + 13 Trp-tRNA(Trp) + 31 Tyr-tRNA(Tyr) + 68 Val-tRNA(Val) => 4398 H+ + 4398 phosphate + 2199 ADP + 2199 GDP + 69 tRNA(Ala) + 46 tRNA(Arg) + 70 tRNA(Asn) + 68 tRNA(Asp) + 7 tRNA(Cys) + 61 tRNA(Gln) + 55 tRNA(Glu) + 44 tRNA(Gly) + 27 tRNA(His) + 79 tRNA(Ile) + 94 tRNA(Leu) + 65 tRNA(Lys) + 22 tRNA(Met) + 43 tRNA(Phe) + 58 tRNA(Pro) + 121 tRNA(Ser) + 58 tRNA(Thr) + 13 tRNA(Trp) + 31 tRNA(Tyr) + 68 tRNA(Val) + YML100W_peptide  (cytoplasm)

18824. r_YML106W_peptide_translation
   910 H2O + 455 ATP + 455 GTP + 22 Ala-tRNA(Ala) + 6 Arg-tRNA(Arg) + 9 Asn-tRNA(Asn) + 9 Asp-tRNA(Asp) + 2 Cys-tRNA(Cys) + 10 Gln-tRNA(Gln) + 16 Glu-tRNA(Glu) + 19 Gly-tRNA(Gly) + 2 His-tRNA(His) + 27 Ile-tRNA(Ile) + 21 Leu-tRNA(Leu) + 17 Lys-tRNA(Lys) + 4 Met-tRNA(Met) + 11 Phe-tRNA(Phe) + 5 Pro-tRNA(Pro) + 16 Ser-tRNA(Ser) + 10 Thr-tRNA(Thr) + 9 Tyr-tRNA(Tyr) + 12 Val-tRNA(Val) => 910 H+ + 910 phosphate + 455 ADP + 455 GDP + 22 tRNA(Ala) + 6 tRNA(Arg) + 9 tRNA(Asn) + 9 tRNA(Asp) + 2 tRNA(Cys) + 10 tRNA(Gln) + 16 tRNA(Glu) + 19 tRNA(Gly) + 2 tRNA(His) + 27 tRNA(Ile) + 21 tRNA(Leu) + 17 tRNA(Lys) + 4 tRNA(Met) + 11 tRNA(Phe) + 5 tRNA(Pro) + 16 tRNA(Ser) + 10 tRNA(Thr) + 9 tRNA(Tyr) + 12 tRNA(Val) + YML106W_peptide  (cytoplasm)

18825. r_YML110C_peptide_translation
   1234 H2O + 617 ATP + 617 GTP + 17 Ala-tRNA(Ala) + 14 Arg-tRNA(Arg) + 13 Asn-tRNA(Asn) + 21 Asp-tRNA(Asp) + 4 Cys-tRNA(Cys) + 10 Gln-tRNA(Gln) + 20 Glu-tRNA(Glu) + 21 Gly-tRNA(Gly) + 6 His-tRNA(His) + 20 Ile-tRNA(Ile) + 24 Leu-tRNA(Leu) + 24 Lys-tRNA(Lys) + 11 Met-tRNA(Met) + 18 Phe-tRNA(Phe) + 11 Pro-tRNA(Pro) + 28 Ser-tRNA(Ser) + 13 Thr-tRNA(Thr) + 3 Trp-tRNA(Trp) + 11 Tyr-tRNA(Tyr) + 19 Val-tRNA(Val) => 1234 H+ + 1234 phosphate + 617 ADP + 617 GDP + 17 tRNA(Ala) + 14 tRNA(Arg) + 13 tRNA(Asn) + 21 tRNA(Asp) + 4 tRNA(Cys) + 10 tRNA(Gln) + 20 tRNA(Glu) + 21 tRNA(Gly) + 6 tRNA(His) + 20 tRNA(Ile) + 24 tRNA(Leu) + 24 tRNA(Lys) + 11 tRNA(Met) + 18 tRNA(Phe) + 11 tRNA(Pro) + 28 tRNA(Ser) + 13 tRNA(Thr) + 3 tRNA(Trp) + 11 tRNA(Tyr) + 19 tRNA(Val) + YML110C_peptide  (cytoplasm)

18826. r_YML120C_peptide_translation
   2058 H2O + 1029 ATP + 1029 GTP + 41 Ala-tRNA(Ala) + 22 Arg-tRNA(Arg) + 29 Asn-tRNA(Asn) + 20 Asp-tRNA(Asp) + 15 Gln-tRNA(Gln) + 31 Glu-tRNA(Glu) + 33 Gly-tRNA(Gly) + 11 His-tRNA(His) + 34 Ile-tRNA(Ile) + 56 Leu-tRNA(Leu) + 43 Lys-tRNA(Lys) + 7 Met-tRNA(Met) + 28 Phe-tRNA(Phe) + 26 Pro-tRNA(Pro) + 36 Ser-tRNA(Ser) + 31 Thr-tRNA(Thr) + 4 Trp-tRNA(Trp) + 18 Tyr-tRNA(Tyr) + 29 Val-tRNA(Val) => 2058 H+ + 2058 phosphate + 1029 ADP + 1029 GDP + 41 tRNA(Ala) + 22 tRNA(Arg) + 29 tRNA(Asn) + 20 tRNA(Asp) + 15 tRNA(Gln) + 31 tRNA(Glu) + 33 tRNA(Gly) + 11 tRNA(His) + 34 tRNA(Ile) + 56 tRNA(Leu) + 43 tRNA(Lys) + 7 tRNA(Met) + 28 tRNA(Phe) + 26 tRNA(Pro) + 36 tRNA(Ser) + 31 tRNA(Thr) + 4 tRNA(Trp) + 18 tRNA(Tyr) + 29 tRNA(Val) + YML120C_peptide  (cytoplasm)

18827. r_YML123C_peptide_translation
   2354 H2O + 1177 ATP + 1177 GTP + 52 Ala-tRNA(Ala) + 20 Arg-tRNA(Arg) + 23 Asn-tRNA(Asn) + 27 Asp-tRNA(Asp) + 12 Cys-tRNA(Cys) + 20 Gln-tRNA(Gln) + 28 Glu-tRNA(Glu) + 54 Gly-tRNA(Gly) + 18 His-tRNA(His) + 54 Ile-tRNA(Ile) + 58 Leu-tRNA(Leu) + 25 Lys-tRNA(Lys) + 14 Met-tRNA(Met) + 30 Phe-tRNA(Phe) + 19 Pro-tRNA(Pro) + 35 Ser-tRNA(Ser) + 39 Thr-tRNA(Thr) + 9 Trp-tRNA(Trp) + 20 Tyr-tRNA(Tyr) + 31 Val-tRNA(Val) => 2354 H+ + 2354 phosphate + 1177 ADP + 1177 GDP + 52 tRNA(Ala) + 20 tRNA(Arg) + 23 tRNA(Asn) + 27 tRNA(Asp) + 12 tRNA(Cys) + 20 tRNA(Gln) + 28 tRNA(Glu) + 54 tRNA(Gly) + 18 tRNA(His) + 54 tRNA(Ile) + 58 tRNA(Leu) + 25 tRNA(Lys) + 14 tRNA(Met) + 30 tRNA(Phe) + 19 tRNA(Pro) + 35 tRNA(Ser) + 39 tRNA(Thr) + 9 tRNA(Trp) + 20 tRNA(Tyr) + 31 tRNA(Val) + YML123C_peptide  (cytoplasm)

18828. r_YML125C_peptide_translation
   1254 H2O + 627 ATP + 627 GTP + 15 Ala-tRNA(Ala) + 13 Arg-tRNA(Arg) + 14 Asn-tRNA(Asn) + 21 Asp-tRNA(Asp) + Cys-tRNA(Cys) + 7 Gln-tRNA(Gln) + 20 Glu-tRNA(Glu) + 22 Gly-tRNA(Gly) + 7 His-tRNA(His) + 23 Ile-tRNA(Ile) + 33 Leu-tRNA(Leu) + 19 Lys-tRNA(Lys) + 7 Met-tRNA(Met) + 9 Phe-tRNA(Phe) + 15 Pro-tRNA(Pro) + 22 Ser-tRNA(Ser) + 16 Thr-tRNA(Thr) + 4 Trp-tRNA(Trp) + 20 Tyr-tRNA(Tyr) + 25 Val-tRNA(Val) => 1254 H+ + 1254 phosphate + 627 ADP + 627 GDP + 15 tRNA(Ala) + 13 tRNA(Arg) + 14 tRNA(Asn) + 21 tRNA(Asp) + tRNA(Cys) + 7 tRNA(Gln) + 20 tRNA(Glu) + 22 tRNA(Gly) + 7 tRNA(His) + 23 tRNA(Ile) + 33 tRNA(Leu) + 19 tRNA(Lys) + 7 tRNA(Met) + 9 tRNA(Phe) + 15 tRNA(Pro) + 22 tRNA(Ser) + 16 tRNA(Thr) + 4 tRNA(Trp) + 20 tRNA(Tyr) + 25 tRNA(Val) + YML125C_peptide  (cytoplasm)

18829. r_YML126C_peptide_translation
   1970 H2O + 985 ATP + 985 GTP + 32 Ala-tRNA(Ala) + 17 Arg-tRNA(Arg) + 27 Asn-tRNA(Asn) + 33 Asp-tRNA(Asp) + 8 Cys-tRNA(Cys) + 21 Gln-tRNA(Gln) + 23 Glu-tRNA(Glu) + 34 Gly-tRNA(Gly) + 8 His-tRNA(His) + 29 Ile-tRNA(Ile) + 42 Leu-tRNA(Leu) + 43 Lys-tRNA(Lys) + 9 Met-tRNA(Met) + 18 Phe-tRNA(Phe) + 16 Pro-tRNA(Pro) + 35 Ser-tRNA(Ser) + 31 Thr-tRNA(Thr) + 4 Trp-tRNA(Trp) + 28 Tyr-tRNA(Tyr) + 34 Val-tRNA(Val) => 1970 H+ + 1970 phosphate + 985 ADP + 985 GDP + 32 tRNA(Ala) + 17 tRNA(Arg) + 27 tRNA(Asn) + 33 tRNA(Asp) + 8 tRNA(Cys) + 21 tRNA(Gln) + 23 tRNA(Glu) + 34 tRNA(Gly) + 8 tRNA(His) + 29 tRNA(Ile) + 42 tRNA(Leu) + 43 tRNA(Lys) + 9 tRNA(Met) + 18 tRNA(Phe) + 16 tRNA(Pro) + 35 tRNA(Ser) + 31 tRNA(Thr) + 4 tRNA(Trp) + 28 tRNA(Tyr) + 34 tRNA(Val) + YML126C_peptide  (cytoplasm)